# Cysteine and methionine metabolism - rtea
KEGG pathway rtea00270
Organism: rtea
The steps and any description are KEGG's general ones. This genome's genes are matched to them by orthology.
Class: Metabolism > Amino acid metabolism

Cysteine and methionine are sulfur-containing amino acids. Cysteine is synthesized from serine through different pathways in different organism groups. In bacteria and plants, cysteine is converted from serine (via acetylserine) by transfer of hydrogen sulfide. In animals, methionine-derived homocysteine is used as sulfur source and its condensation product with serine (cystathionine) is converted to cysteine. Cysteine is metabolized to pyruvate in multiple routes. Methionine is an essential amino acid, which animals cannot synthesize. In bacteria and plants, methionine is synthesized from aspartate. S-Adenosylmethionine (SAM), synthesized from methionine and ATP, is a methyl group donor in many important transfer reactions including DNA methylation for regulation of gene expression. SAM may also be used to regenerate methionine in the methionine salvage pathway.

Methionine degradation (module M00035, partly present)
1) L-Methionine => S-Adenosyl-L-methionine. Reaction R00177. No gene is listed for this step.
2) S-Adenosyl-L-methionine => S-Adenosyl-L-homocysteine. S-Adenosyl-L-methionine + DNA cytosine <=> S-Adenosyl-L-homocysteine + 5-Methylcytosine in DNA (R04858, EC 2.1.1.37). Catalysed by DNA (cytosine-5)-methyltransferase 1: dcm (HK414_00035).
3) S-Adenosyl-L-homocysteine => L-Homocysteine. S-Adenosyl-L-homocysteine + H2O <=> Adenosine + L-Homocysteine (R00192, EC 3.13.2.1). Catalysed by adenosylhomocysteinase: HK414_23415.
4) L-Serine + L-Homocysteine => L-Cystathionine. Reaction R01290. No gene is listed for this step.

Further reactions
* S-Adenosylmethioninamine => 5'-Methylthioadenosine. S-Adenosylmethioninamine + Putrescine <=> 5'-Methylthioadenosine + Spermidine (R01920, EC 2.5.1.16). Catalysed by spermidine synthase: HK414_10770.
* 5'-Methylthioadenosine => 5-Methylthio-D-ribose. 5'-Methylthioadenosine + H2O <=> Adenine + 5-Methylthio-D-ribose (R01401, EC 3.2.2.9). Catalysed by adenosylhomocysteine nucleosidase: HK414_02155.
* L-Aspartate 4-semialdehyde <=> L-Homoserine. L-Homoserine + NAD+ <=> L-Aspartate 4-semialdehyde + NADH + H+ (R01773, EC 1.1.1.3). Catalysed by homoserine dehydrogenase: HK414_17135.
* L-Aspartate 4-semialdehyde <=> L-Homoserine. L-Homoserine + NADP+ <=> L-Aspartate 4-semialdehyde + NADPH + H+ (R01775, EC 1.1.1.3). Catalysed by homoserine dehydrogenase: HK414_17135.
* L-Homocysteine => L-Methionine. 5-Methyltetrahydrofolate + L-Homocysteine <=> Tetrahydrofolate + L-Methionine (R00946, EC 2.1.1.13). Catalysed by 5-methyltetrahydrofolate--homocysteine methyltransferase: HK414_00795.
* L-Homocysteine => L-Methionine. 5-Methyltetrahydropteroyltri-L-glutamate + L-Homocysteine <=> Tetrahydropteroyltri-L-glutamate + L-Methionine (R04405, EC 2.1.1.14). Catalysed by 5-methyltetrahydropteroyltriglutamate--homocysteine methyltransferase: HK414_08830.
* S-Adenosyl-L-homocysteine => S-Ribosyl-L-homocysteine. S-Adenosyl-L-homocysteine + H2O <=> S-Ribosyl-L-homocysteine + Adenine (R00194, EC 3.2.2.9). Catalysed by adenosylhomocysteine nucleosidase: HK414_02155.
* Methanethiol => L-Methionine. O-Acetyl-L-homoserine + Methanethiol <=> L-Methionine + Acetate (R00651, EC 2.5.1.49). Catalysed by O-acetylhomoserine (thiol)-lyase: HK414_10105.
* O-Acetyl-L-homoserine => L-Homocysteine. O-Acetyl-L-homoserine + Hydrogen sulfide <=> L-Homocysteine + Acetate (R01287, EC 2.5.1.49). Catalysed by O-acetylhomoserine (thiol)-lyase: HK414_10105.
* O-Acetyl-L-homoserine => L-Homocysteine. O-Acetyl-L-homoserine + Thiosulfate + Thioredoxin + H+ <=> L-Homocysteine + Sulfite + Thioredoxin disulfide + Acetate (R02026). Catalysed by O-acetylhomoserine (thiol)-lyase: HK414_10105.
* 2-Oxobutanoate <=> (S)-2-Aminobutanoate. (S)-2-Aminobutanoate + 2-Oxoglutarate <=> 2-Oxobutanoate + L-Glutamate (R10991, EC 2.6.1.42). Catalysed by branched-chain amino acid aminotransferase: HK414_01025.
* D-Cysteine => Pyruvate. D-Cysteine + H2O <=> Hydrogen sulfide + Ammonia + Pyruvate (R01874, EC 4.4.1.15). Catalysed by D-cysteine desulfhydrase: HK414_26905.
* 3-Phosphonooxypyruvate <=> 3-Phospho-D-glycerate. 3-Phospho-D-glycerate + NAD+ <=> 3-Phosphonooxypyruvate + NADH + H+ (R01513, EC 1.1.1.95). Catalysed by D-3-phosphoglycerate dehydrogenase / 2-oxoglutarate reductase: HK414_13500, serA (HK414_23650).

Compounds on the reference map, across all species
S-Adenosyl-L-methionine; S-Adenosyl-L-homocysteine; Pyruvate; L-Alanine; L-Aspartate; Glutathione; Sulfate; L-Serine; L-Methionine; Sulfite; L-Cysteine; 2-Oxobutanoate; L-Homocysteine; 5'-Methylthioadenosine; 3-Phospho-D-glycerate; L-Homoserine; Hydrogen sulfide; Methanethiol; L-Aspartate 4-semialdehyde; L-Cystine; L-Cysteate; 3-Sulfino-L-alanine; D-Cysteine; Mercaptopyruvate; O-Acetyl-L-serine; O-Phospho-L-serine; O-Acetyl-L-homoserine; O-Succinyl-L-homoserine; S-Adenosylmethioninamine; 4-Methylthio-2-oxobutanoic acid; 1-Aminocyclopropane-1-carboxylate; L-Homocystine; Thiocysteine; Dehydroalanine; L-Cystathionine; (S)-2-Aminobutanoate; L-Methionine S-oxide; 4-Phospho-L-aspartate; 5-Methylthio-D-ribose; N-Formylmethionine; 3-Phosphonooxypyruvate; S-Inosyl-L-homocysteine; S-Ribosyl-L-homocysteine; S-Methyl-5-thio-D-ribose 1-phosphate; S-Methyl-5-thio-D-ribulose 1-phosphate; Nicotianamine; Aminoacyl-L-methionine; S-Glutathionyl-L-cysteine; 3-Sulfinylpyruvate; 3-Sulfopyruvate; 3-Mercaptolactate; S-Sulfo-L-cysteine; Ethylene; 3-(Methylthio)propanoate; Sulfur dioxide; 1-Deoxy-D-xylulose 5-phosphate; HSO3-; (S)-3-Sulfolactate; (2R)-3-Sulfolactate; 1,2-Dihydroxy-5-(methylthio)pent-1-en-3-one; 2,3-Diketo-5-methylthiopentyl-1-phosphate; 2-Hydroxy-3-keto-5-methylthiopentenyl-1-phosphate; N-Acyl-L-homoserine lactone; 5'-S-Methyl-5'-thioinosine; gamma-L-Glutamyl-L-2-aminobutyrate; Ophthalmate; S-Methyl-1-thio-D-xylulose 5-phosphate

Related pathways
* Glycolysis / Gluconeogenesis; Alanine, aspartate and glutamate metabolism; Glycine, serine and threonine metabolism; Valine, leucine and isoleucine biosynthesis; Glutathione metabolism; Pyruvate metabolism; Propanoate metabolism; Pantothenate and CoA biosynthesis; Terpenoid backbone biosynthesis; Sulfur metabolism
